939 (emmaatlls/git_repository_emma): Tyrosine metabolism
Organism: an organism or community that the file does not name
5 reactions and 3 genes.
The model file names no subsystems; reactions are grouped by the subsystem or pathway that their identifiers have in BiGG, VMH, KEGG or MetaCyc, so a group may be only a fragment of its pathway.

1. Homogentisateoxygen 1 2 oxidoreductase  decyclizing, EC 1.13.11.5
   Homogentisate + O2 => 4 Maleylacetoacetate + H+  (cytosol)

2. Maleylacetoacetate isomerase, EC 5.2.1.2
   4 Maleylacetoacetate => 4 Fumarylacetoacetate  (cytosol)
   Genes: GFFONJ_01426 or GFFONJ_03652

3. Fumarylacetoacetase, EC 3.7.1.2
   4 Fumarylacetoacetate + H2O => Acetoacetate + Fumarate + H+  (cytosol)

4. 2-hydroxyhepta-2,4-diene-1,7-dioate isomerase
   2-Hydroxyhepta-2-4-dienedioate <=> 2-Oxohept-3-ene-1,7-dioate  (cytosol)
   Genes: GFFONJ_01564

5. 2-oxo-hept-3-ene-1,7-dioate hydratase, EC 4.2.1.-
   2-Oxohept-3-ene-1,7-dioate + H2O => 2,4-Dihydroxyhept-2-enedioate  (cytosol)